1341656.4 (emmamglass/PATHGENN), a genome-scale metabolic model of Francisella tularensis subsp. tularensis str. SCHU S4 substr. NR-28534: subsystems with one or two reactions
The model file names no subsystems; reactions are grouped by the subsystem or pathway that their identifiers have in BiGG, VMH, KEGG or MetaCyc, so a group may be only a fragment of its pathway.
The model names genes by KEGG entries, such as tbz:BK011_03425. These are probably homologs, not this organism's own genes.

Biosynthesis of unsaturated fatty acids
- 3-Oxostearoyl-CoA + NADPH + H+ <-> 3-Hydroxystearoyl-CoA + NADP in the cytosol. rxn07573 (EC 1.1.1.-), encoded by tbz:BK011_03425 or ftu:FTT_1375 or lpak:GDS87_19780 or spsc:E2P86_05935 or ftq:RO31_1102 or ftr:NE061598_06615 or abi:Aboo_0217 or fll:EI427_03530.

sulfide oxidation III (persulfide dioxygenase)
- S-Sulfanylglutathione + H2O + O2 -> GSH + Sulfite + H+ in the cytosol. S-sulfanylglutathione:oxygen oxidoreductase (EC 1.13.11.18), encoded by ftq:RO31_1669.

molybdenum cofactor biosynthesis
- Molybdopterin + ATP <-> 5'-O-{[({[(5aR,8R,9aR)-2-amino-4-oxo-6-sulfanyl-7-sulfido-3,5,5a,8,9a,10-hexahydro-4H-pyrano[3,2-g]pteridin-8-yl]methoxy}phosphinato)oxy]phosphinato}adenosine + PPi in the cytosol. ATP:molybdopterin adenylyltransferase (EC 2.7.7.75), encoded by bbay:A4V04_07180.
- Molybdate + 5'-O-{[({[(5aR,8R,9aR)-2-amino-4-oxo-6-sulfanyl-7-sulfido-3,5,5a,8,9a,10-hexahydro-4H-pyrano[3,2-g]pteridin-8-yl]methoxy}phosphinato)oxy]phosphinato}adenosine + H+ <-> Mo-molybdopterin + AMP + H2O in the cytosol. Adenylyl-Molybdopterin:Molybdate Molybdate Transferase (Amp-Forming) (EC 2.10.1.1), encoded by aai:AARI_04680 or iva:Isova_2221 or lxl:KDY119_02433.

Fluorobenzoate degradation
- 5-Fluoromuconolactone + H2O <-> F- + 2 H+ + Maleylacetate in the cytosol. 5-fluoromuconolactone lactonohydrolase (EC 3.1.1.45), encoded by srub:C2R22_03425 or xba:C7S18_18470.
- 4-Fluoromuconolactone + H2O <-> 2 H+ + F- + Maleylacetate in the cytosol. 4-fluoromuconolactone lactonohydrolase (EC 3.1.1.45), encoded by srub:C2R22_03425 or xba:C7S18_18470.

Toluene degradation
- 2-Chloro-5-methyl-cis-dienelactone + H2O <-> 2-Chloro-5-methylmaleylacetate + H+ in the cytosol. Dienelactone Hydrolase (EC 3.1.1.45), encoded by srub:C2R22_03425 or xba:C7S18_18470.
- 3-Chloro-2-methylmaleylacetate + H+ -> 3-Chloro-2-methyldienelactone + H2O in the cytosol. Dienelactone Hydrolase (EC 3.1.1.45), encoded by srub:C2R22_03425 or xba:C7S18_18470.

C5-Branched dibasic acid metabolism
- Itaconate + ATP + CoA <-> Itaconyl-CoA + ADP + Phosphate in the cytosol. Itaconate--CoA ligase (ADP-forming) (EC 6.2.1.5), encoded by ftu:FTT_0504c or ftu:FTT_0503c.

cyanate degradation
- H2CO3 + H+ <-> H2O + CO2 in the cytosol. Carbonic acid hydro-lyase (EC 4.2.1.1), encoded by agu:AS4_30450 or ftu:FTT_0592 or alg:AQULUS_11450.

Styrene degradation
- Acrylamide + H2O -> Acrylate + NH3 in the cytosol. Acrylamidase (EC 3.5.1.4), encoded by vei:Veis_0353 or lagg:B0E33_10030.

superpathway of cytosolic glycolysis (plants), pyruvate dehydrogenase and TCA cycle
- NAD + CoA + 2-Oxoglutarate <-> NADH + CO2 + Succinyl-CoA in the cytosol. 2-Oxoglutarate dehydrogenase complex (EC 1.2.1.M9, 1.2.4.2, 1.8.1.4), encoded by ftu:FTT_0077 or ftu:FTT_1483c or stj:SALIVA_0696 or ftu:FTT_0076 or drm:Dred_0608.

Aminoacyl-tRNA biosynthesis
- Glu-tRNA(Gln) + H2O + ATP + L-Glutamine <-> Gln-tRNA(Gln) + ADP + Phosphate + L-Glutamate + H+ in the cytosol. Glu-Trna(Gln):L-Glutamine Amido-Ligase(Adp-Forming) (EC 6.3.5.7), encoded by ftu:FTT_0020 or ftu:FTT_0021 or ftu:FTT_0019.
- Asn-tRNA(Asn) + ADP + Phosphate + L-Glutamate + 2 H+ <-> Asp-tRNA(Asn) + H2O + ATP + L-Glutamine in the cytosol. Asp-tRNA(Asn):L-glutamine amido-ligase (ADP-forming) (EC 6.3.5.6), encoded by ftu:FTT_0020 or ftu:FTT_0021 or ftu:FTT_0019.

Glycosphingolipid biosynthesis - ganglio series
- GM2 + H2O <-> N-Acetyl-beta-D-galactosamine + GM3 in the cytosol. N-Acetyl-D-galactosaminyl-(N-acetylneuraminyl)-D-galactosyl-D- glucosylceramide N-acetylhexosaminohydrolase (EC 3.2.1.52), encoded by ark:D6B99_12610 or frt:F7308_1204.

pyruvate fermentation to acetate and lactate I
- NAD + CoA + Pyruvate <-> NADH + CO2 + Acetyl-CoA in the cytosol. Pyruvate Dehydrogenase (EC 1.2.1.-, 1.2.1.M10, 1.2.4.1), encoded by ftu:FTT_1483c or stj:SALIVA_0696 or ftu:FTT_1485c or ftu:FTT_1484c or drm:Dred_0608.

Cyanoamino acid metabolism
- L-3-Cyanoalanine + L-Glutamate <-> gamma-Glutamyl-beta-cyanoalanine + H2O in the cytosol. (5-Glutamyl)-peptide:amino-acid 5-glutamyltransferase (EC 2.3.2.2), encoded by ftu:FTT_1181c.

Polyketide sugar unit biosynthesis
- dTDP-4-amino-4,6-dideoxy-D-glucose + 2-Oxoglutarate <-> L-Glutamate + dTDP-4-oxo-6-deoxy-D-glucose in the cytosol. dTDP-4-amino-4,6-dideoxy-D-glucose:2-oxoglutarate aminotransferase (EC 2.6.1.33), encoded by esh:C1N69_14925.

Carbon fixation in photosynthetic organisms
- D-fructose-6-phosphate + Glyceraldehyde3-phosphate <-> D-Xylulose5-phosphate + D-Erythrose4-phosphate in the cytosol. Transketolase, Putative (EC 2.2.1.1), encoded by ftu:FTT_1369c.
- Glycerone-phosphate + D-Erythrose4-phosphate <-> Sedoheptulose 1,7-bisphosphate in the cytosol. Sedoheptulose 1,7-Bisphosphate D-Glyceraldehyde-3-Phosphate-Lyase (EC 4.1.2.-, 4.1.2.13), encoded by ftu:FTT_1365c.

unsaturated, even numbered fatty acid beta-oxidation
- 3-Hydroxybutanoyl-CoA <-> H2O + Crotonyl-CoA in the cytosol. Atech2 (EC 4.2.1.119, 4.2.1.17, 4.2.1.55), encoded by dex:HWD60_13890.

Arachidonic acid metabolism
- 15(S)-HPETE + 2 GSH -> 15(S)-HETE + H2O + Oxidized glutathione in the cytosol. Glutathione: 15-HPETE oxidoreductase (EC 1.11.1.9), encoded by ftu:FTT_0733.
- 5(S)-HPETE + 2 GSH -> 5-HETE + H2O + Oxidized glutathione in the cytosol. Glutathione: 5-HPETE oxidoreductase (EC 1.11.1.9), encoded by ftu:FTT_0733.

Glucosinolate biosynthesis
- 2-Oxo acid + L-Methionine <-> 4-methylthio 2-oxobutyrate + L-Amino acid in the cytosol. L-methionine:2-oxo-acid aminotransferase (EC 2.6.1.-, 2.6.1.88), encoded by ftu:FTT_1413.

Steroid hormone biosynthesis
- Estrone 3-sulfate + H2O -> Estrone + Sulfate + H+ in the cytosol. Estrone 3-sulfate sulfohydrolase (EC 3.1.6.1, 3.1.6.2), encoded by vir:X953_15095.

beta-alanine biosynthesis II
- ATP + CoA + Propionate -> PPi + AMP + H+ + Propionyl-CoA in the cytosol. Propionate--Coa Ligase (EC 6.2.1.1, 6.2.1.17), encoded by ftq:RO31_0870 or ftn:FTN_0730.

Caprolactam degradation
- 2-Oxepanone + H2O -> 6-Hydroxyhexanoate + H+ in the cytosol. epsilon-Caprolactone lactonohydrolase (EC 3.1.1.-, 3.1.1.17), encoded by gmr:GmarT_39380.
- N-Cyclohexylformamide + H+ <-> Cyclohexyl isocyanide + H2O in the cytosol. N-cyclohexylformamide hydro-lyase (EC 4.2.1.103), encoded by gur:Gura_3530.

D-Alanine metabolism
- L-Alanine <-> D-Alanine in the cytosol. ALAR (EC 5.1.1.1), encoded by ftu:FTT_0573.
- 2 D-Alanine + ATP -> ADP + Phosphate + H+ + Ala-Ala in the cytosol. ALAALAr (EC 6.3.2.4), encoded by fpsz:AMR72_04580 or ftu:FTT_0185.

Synthesis and degradation of ketone bodies
- (R)-3-Hydroxybutanoate + NAD <-> Acetoacetate + NADH + H+ in the cytosol. 3-Hydroxybutanoate:Nad+ Oxidoreductase, Glyoxysome (EC 1.1.1.30), encoded by ftq:RO31_1067 or ftn:FTN_0807.
- H+ + Acetoacetate -> Acetone + CO2 in the cytosol. Acetoacetate Carboxy-Lyase (Acetone-Forming) (EC 4.1.1.4), encoded by ftq:RO31_1069.

Kdo transfer to lipid IVA III (Chlamydia)
- CMP-KDO + kdo2-lipid iva <-> Kdo3-lipid IVA + CMP + H+ in the cytosol. Cmp-3-Deoxy-D-Manno-Oct-2-Ulosonate:(Kdo)2-Lipid Iva 3-Deoxy-D-Manno-Oct-2-Ulosonate Transferase [(2->8) Glycosidic Bond-Forming] (EC 2.4.99.14), encoded by ftu:FTT_1561.

Sulfur metabolism
- HCN + H2S2O3 <-> Thiocyanate + H+ + Sulfite in the cytosol. thiosulfate:cyanide sulfurtranserase (EC 2.8.1.1), encoded by ftu:FTT_1748.
- H2O + Homocysteine -> NH3 + H+ + 2-Oxobutyrate + H2S in the cytosol. L-Homocysteine Hydrogen-Sulfide-Lyase (Deaminating; 2-Oxobutanoate-Forming) (EC 4.4.1.2), no gene assigned.

N-Glycan biosynthesis
- Dolichyl phosphate + H+ + GDP-mannose <-> Dolichyl phosphate D-mannose + GDP in the cytosol. GDPmannose:dolichyl-phosphate O-beta-D-mannosyltransferase (EC 2.4.1.83), encoded by ton:TON_1918.

Phenylpropanoid biosynthesis
- 5-Hydroxyferuloyl-CoA + S-Adenosyl-L-methionine <-> Sinapoyl-CoA + S-Adenosyl-homocysteine + H+ in the cytosol. S-Adenosyl-L-Methionine:Caffeoyl-Coa 3-O-Methyltransferase (EC 2.1.1.104), encoded by ftt:FTV_0579 or frt:F7308_1931.

Naphthalene degradation
- (2-Naphthyl)methanol + NAD <-> 2-Naphthaldehyde + NADH + H+ in the cytosol. Alcohol:Nad+ Oxidoreductase (EC 1.1.1.1), encoded by ftm:FTM_0472 or ftq:RO31_1018.
- 1-Naphthalenemethanol + NAD <-> 1-Naphthaldehyde + NADH + H+ in the cytosol. 1-Hydroxymethylnaphthalene:Nad+ Oxidoreductase (EC 1.1.1.1), encoded by ftm:FTM_0472 or ftq:RO31_1018.

Retinol metabolism
- Retinol + NAD <-> Retinal + NADH + H+ in the cytosol. Retinol Dehydrogenase (EC 1.1.1.1, 1.1.1.105), encoded by ftm:FTM_0472 or ftq:RO31_1018.

superpathway of (Kdo)2-lipid A biosynthesis
- D-Ribulose5-phosphate <-> D-Arabinose5-phosphate in the cytosol. D-Arabinose-5-Phosphate Aldose-Ketose-Isomerase (EC 5.3.1.13), encoded by ftq:RO31_0905.

Penicillin and cephalosporin biosynthesis
- ACV + O2 -> Isopenicillin N + 2 H2O in the cytosol. rxn03327 (EC 1.21.3.1), encoded by psuu:Psuf_059690.

Biosynthesis of ansamycins
- Aminofructose 6-phosphate + ribose-5-phosphate <-> Iminoerythrose 4-phosphate + Sedoheptulose7-phosphate in the cytosol. 1-deoxy-1-imino-D-erythrose 4-phosphate synthase (EC 2.2.1.1), encoded by ftu:FTT_1369c.

Geraniol degradation
- 5-Methyl-3-oxo-4-hexenoyl-CoA + CoA <-> Acetyl-CoA + Dimethylacryloyl-CoA in the cytosol. 3-methylcrotonyl-CoA:acetyl-CoA C-acyltransferase (EC 2.3.1.-, 2.3.1.16), encoded by ftu:FTT_1531.
- 7-Methyl-3-oxo-6-octenoyl-CoA + CoA <-> 5-Methylhex-4-enoyl-CoA + Acetyl-CoA in the cytosol. 7-methyl-3-oxo-6-octenoyl-CoA:acetyl-CoA C-acyltransferase (EC 2.3.1.-, 2.3.1.16), encoded by ftu:FTT_1531.

Ethylbenzene degradation
- Benzoyl acetyl-CoA + CoA <-> Acetyl-CoA + Benzoyl-CoA in the cytosol. R05506 (EC 2.3.1.-, 2.3.1.16), encoded by ftu:FTT_1531.

Histidine metabolism
- Imidazole acetaldehyde + H2O + NAD <-> 4-Imidazoleacetate + NADH + 2 H+ in the cytosol. Imidazole acetaldehyde:NAD+ oxidoreductase (EC 1.2.1.3), encoded by ftu:FTT_0552.
- L-Histidine + H+ -> Histamine + CO2 in the cytosol. L-Histidine Carboxy-Lyase (Histamine-Forming) (EC 4.1.1.22, 4.1.1.28), encoded by ftu:FTT_0664c.

Limonene and pinene degradation
- Perillaldehyde + H2O + NAD <-> Perillic acid + NADH + 2 H+ in the cytosol. Aldehyde:NAD+ oxidoreductase (EC 1.2.1.3), encoded by ftu:FTT_0552.

iron reduction and absorption
- 2 Fe2+ [extracellular] <-> 2 Fe2+ [cytosol]. RXN-9458.ce, no gene assigned.

L-valine degradation I
- NAD + CoA + 3-Methyl-2-oxobutanoate <-> NADH + CO2 + Isobutyryl-CoA in the cytosol. 3-Methyl-2-Oxobutanoate:Nad+ Oxidoreductase (Coa-Mehtylpropanoylating) (EC 1.2.1.25), no gene assigned.

Tropane, piperidine and pyridine alkaloid biosynthesis
- H2O + NAD + L-Lysine <-> Allysine + NADH + NH3 + H+ in the cytosol. L-Lysine:NAD+ 6-oxidoreductase (deaminating) (EC 1.4.1.18), no gene assigned.

Carbon fixation pathways in prokaryotes
- CoA + CO + 5-Methyltetrahydrofolate -> Acetyl-CoA + H+ + Tetrahydrofolate in the cytosol. rxn40099_c, no gene assigned.

nitrite-dependent anaerobic methane oxidation
- 2 NO <-> O2 + N2 in the cytosol. R09996, no gene assigned.

1,3-propanediol biosynthesis (engineered)
- D-Glucose [extracellular] + H+ [extracellular] <-> D-Glucose [cytosol] + H+ [cytosol]. D-glucose transport in via proton symport, no gene assigned.

nitrogen fixation II (flavodoxin)
- H2O + ATP + 7 H+ + N2 + 6 Reduced-flavodoxins <-> ADP + Phosphate + 2 NH3 + 6 Oxidized-flavodoxins in the cytosol. Reduced Flavodoxin:Dinitrogen Oxidoreductase (Atp-Hydrolysing) (EC 1.19.6.1), no gene assigned.

nitrogen fixation I (ferredoxin)
- 8 Reduced-ferredoxins + 16 H2O + 16 ATP + N2 <-> 8 Oxidized-ferredoxins + 16 ADP + 16 Phosphate + 2 NH3 + 6 H+ + H2 in the cytosol. NITROGENASE-RXN (EC 1.18.6.1), no gene assigned.